A KEGG organism pathway
Organism: Helicobacter pylori Aklavik117 (Prokaryotes > Bacteria > Campylobacterota > Helicobacter)
Genes are placed on KEGG's reference pathway by orthology. The organism may not use every step.

[Reactions]
* O-Phospho-4-hydroxy-L-threonine => 2-Amino-3-oxo-4-phosphonooxybutyrate. O-Phospho-4-hydroxy-L-threonine + NAD+ <=> 2-Amino-3-oxo-4-phosphonooxybutyrate + NADH + H+ (R05681, EC 1.1.1.262). Catalysed by 4-hydroxythreonine-4-phosphate dehydrogenase: pdxA (HPAKL117_07780).
* 2-Amino-3-oxo-4-phosphonooxybutyrate => 3-Amino-2-oxopropyl phosphate. 2-Amino-3-oxo-4-phosphonooxybutyrate <=> 3-Amino-2-oxopropyl phosphate + CO2 (R07406, EC 1.1.1.262). Catalysed by 4-hydroxythreonine-4-phosphate dehydrogenase: pdxA.
* 3-Amino-2-oxopropyl phosphate => Pyridoxine phosphate. 3-Amino-2-oxopropyl phosphate + 1-Deoxy-D-xylulose 5-phosphate <=> Pyridoxine phosphate + Orthophosphate + 2 H2O (R05838, EC 2.6.99.2). Catalysed by pyridoxine 5-phosphate synthase: HPAKL117_07775.
* O-Phospho-4-hydroxy-L-threonine => 4-Hydroxy-L-threonine. O-Phospho-4-hydroxy-L-threonine + H2O <=> 4-Hydroxy-L-threonine + Orthophosphate (R05086, EC 4.2.3.1). Catalysed by threonine synthase: HPAKL117_00475.

Name of this pathway: Vitamin B6 metabolism - Helicobacter pylori Aklavik117
KEGG pathway hpya00750
Class: Metabolism > Metabolism of cofactors and vitamins
